Cardiolipin Biosynthesis CL(22:5(4Z,7Z,10Z,13Z,16Z)/20:4(5Z,8Z,11Z,14Z)/22:6(4Z,7Z,10Z,13Z,16Z,19Z)/22:6(4Z,7Z,10Z,13Z,16Z,19Z)) (SMP0029972, PW030849)

Organism: Homo sapiens
Category: Metabolic

Summary:
Cardiolipin (CL) is an important component of the inner mitochondrial membrane where it constitutes about 20% of the total lipid composition. It is essential for the optimal function of numerous enzymes that are involved in mitochondrial energy metabolism. (Wikipedia) Cardiolipin biosynthesis occurs mainly in the mitochondria, but there also exists an alternative synthesis route for CDP-diacylglycerol that takes place in the endoplasmic reticulum. This second route may supplement this pathway. All membrane-localized enzymes are coloured dark green in the image. First, dihydroxyacetone phosphate (or glycerone phosphate) from glycolysis is used by the cytosolic enzyme glycerol-3-phosphate dehydrogenase [NAD(+)] to synthesize sn-glycerol 3-phosphate. Second, the mitochondrial outer membrane enzyme glycerol-3-phosphate acyltransferase esterifies an acyl-group to the sn-1 position of sn-glycerol 3-phosphate to form 1-acyl-sn-glycerol 3-phosphate (lysophosphatidic acid or LPA). Third, the enzyme 1-acyl-sn-glycerol-3-phosphate acyltransferase converts LPA into phosphatidic acid (PA or 1,2-diacyl-sn-glycerol 3-phosphate) by esterifying an acyl-group to the sn-2 position of the glycerol backbone. PA is then transferred to the inner mitochondrial membrane to continue cardiolipin synthesis. Fourth, magnesium-dependent phosphatidate cytidylyltransferase catalyzes the conversion of PA into CDP-diacylglycerol. Fifth, CDP-diacylglycerol--glycerol-3-phosphate 3-phosphatidyltransferase synthesizes phosphatidylglycerophosphate (PGP). Sixth, phosphatidylglycerophosphatase and protein-tyrosine phosphatase dephosphorylates PGP to form phosphatidylglycerol (PG). Last, cardiolipin synthase catalyzes the synthesis of cardiolipin by transferring a phosphatidyl group from a second CDP-diacylglycerol to PG. It requires a divalent metal cation cofactor.

Steps:
1. NADH + Dihydroxyacetone phosphate + Hydrogen Ion => NAD + Glycerol 3-phosphate; enzyme: Glycerol-3-phosphate dehydrogenase [NAD(+)], cytoplasmic (GPD1)
2. Osbondoyl-CoA + Glycerol 3-phosphate => Coenzyme A + LPA(22:5(4Z,7Z,10Z,13Z,16Z)/0:0); enzyme: Glycerol-3-phosphate acyltransferase 1, mitochondrial (GPAM)
3. Arachidonyl-CoA + LPA(22:5(4Z,7Z,10Z,13Z,16Z)/0:0) => Coenzyme A + PA(22:5(4Z,7Z,10Z,13Z,16Z)/20:4(5Z,8Z,11Z,14Z)); enzyme: 1-acyl-sn-glycerol-3-phosphate acyltransferase epsilon (AGPAT5)
4. Cytidine triphosphate + PA(22:5(4Z,7Z,10Z,13Z,16Z)/20:4(5Z,8Z,11Z,14Z)) => CDP-DG(22:5(4Z,7Z,10Z,13Z,16Z)/20:4(5Z,8Z,11Z,14Z)) + Pyrophosphate; enzyme: Phosphatidate cytidylyltransferase 2 (CDS2); EC 2.7.7.41
5. CDP-DG(22:5(4Z,7Z,10Z,13Z,16Z)/20:4(5Z,8Z,11Z,14Z)) + Glycerol 3-phosphate => Cytidine monophosphate + PGP(22:5(4Z,7Z,10Z,13Z,16Z)/20:4(5Z,8Z,11Z,14Z)); enzyme: CDP-diacylglycerol--glycerol-3-phosphate 3-phosphatidyltransferase, mitochondrial (PGS1); EC 2.7.8.5
6. Water + PGP(22:5(4Z,7Z,10Z,13Z,16Z)/20:4(5Z,8Z,11Z,14Z)) => PG(22:5(4Z,7Z,10Z,13Z,16Z)/20:4(5Z,8Z,11Z,14Z)) + Phosphate; enzyme: Phosphatidylglycerophosphatase and protein-tyrosine phosphatase 1 (PTPMT1)
7. PG(22:5(4Z,7Z,10Z,13Z,16Z)/20:4(5Z,8Z,11Z,14Z)) + CDP-DG(22:6(4Z,7Z,10Z,13Z,16Z,19Z)/22:6(4Z,7Z,10Z,13Z,16Z,19Z)) => Cytidine monophosphate + CL(22:5(4Z,7Z,10Z,13Z,16Z)/20:4(5Z,8Z,11Z,14Z)/22:6(4Z,7Z,10Z,13Z,16Z,19Z)/22:6(4Z,7Z,10Z,13Z,16Z,19Z)); enzyme: Cardiolipin synthase (CRLS1)

Linked pathways:
Glycolysis via Dihydroxyacetone phosphate

Proteins:
Phosphatidate cytidylyltransferase 2 (CDS2, O95674); Cardiolipin synthase (CRLS1, Q9UJA2); CDP-diacylglycerol--glycerol-3-phosphate 3-phosphatidyltransferase, mitochondrial (PGS1, Q32NB8); Glycerol-3-phosphate acyltransferase 1, mitochondrial (GPAM, Q9HCL2); Glycerol-3-phosphate dehydrogenase [NAD(+)], cytoplasmic (GPD1, P21695); Phosphatidylglycerophosphatase and protein-tyrosine phosphatase 1 (PTPMT1, Q8WUK0); 1-acyl-sn-glycerol-3-phosphate acyltransferase epsilon (AGPAT5, Q9NUQ2)

Metabolites:
Arachidonyl-CoA; CDP-DG(22:5(4Z,7Z,10Z,13Z,16Z)/20:4(5Z,8Z,11Z,14Z)); CDP-DG(22:6(4Z,7Z,10Z,13Z,16Z,19Z)/22:6(4Z,7Z,10Z,13Z,16Z,19Z)); CL(22:5(4Z,7Z,10Z,13Z,16Z)/20:4(5Z,8Z,11Z,14Z)/22:6(4Z,7Z,10Z,13Z,16Z,19Z)/22:6(4Z,7Z,10Z,13Z,16Z,19Z)); Coenzyme A; Cytidine monophosphate; Cytidine triphosphate; Dihydroxyacetone phosphate; Glycerol 3-phosphate; Hydrogen Ion; LPA(22:5(4Z,7Z,10Z,13Z,16Z)/0:0); NAD; NADH; Osbondoyl-CoA; PA(22:5(4Z,7Z,10Z,13Z,16Z)/20:4(5Z,8Z,11Z,14Z)); PG(22:5(4Z,7Z,10Z,13Z,16Z)/20:4(5Z,8Z,11Z,14Z)); PGP(22:5(4Z,7Z,10Z,13Z,16Z)/20:4(5Z,8Z,11Z,14Z)); Phosphate; Pyrophosphate; Water

References:
PMID 16678169, PMID 21173190, PMID 22409430, PMID 18238778, PMID 16460752, PMID 24549054, PMID 7772607, PMID 14702039, PMID 17974005